One subsystem of 1134454.3 (emmamglass/ProbioticsAndWomensHealth), a genome-scale metabolic model of Cutibacterium acnes HL096PA1: 19 reactions and 21 genes.
The model file names no subsystems; reactions are grouped by the subsystem or pathway that their identifiers have in BiGG, VMH, KEGG or MetaCyc, so a group may be only a fragment of its pathway.
Identifiers like pak:HMPREF0675_3431 are KEGG genes, often of other species, which seem to stand in for this genome's matching genes.

reaction | equation | compartment | EC | gene rule | PMID
L-Serine hydro-lyase (deaminating) | L-Serine <-> Dehydroalanine + H2O | cytosol | 4.3.1.17 | pak:HMPREF0675_3431 | -
L-Cystine L-Cysteine-Lyase (Deaminating) | L-Cystine + H2O <-> Thiocysteine + NH3 + Pyruvate | cytosol | 4.4.1.1, 4.4.1.8 | fpe:Ferpe_0257 or tez:BKM78_06195 | -
Beta-cystathionase | (2R)-2-azaniumyl-4-{[(2R)-2-azaniumyl-2-carboxylatoethyl]sulfanyl}butanoate + H2O -> Homocysteine + NH3 + Pyruvate | cytosol | 4.4.1.8 | fpe:Ferpe_0257 or tez:BKM78_06195 | -
5-Methyltetrahydrofolate:L-homocysteine S-methyltransferase | 5-Methyltetrahydrofolate + Homocysteine <-> L-Methionine + Tetrahydrofolate | cytosol | 2.1.1.13 | daa:AKL17_2636 | -
Methionine Adenosyltransferase | H2O + ATP + L-Methionine -> Phosphate + PPi + S-Adenosyl-L-methionine + H+ | cytosol | 2.5.1.6 | pac:PPA1193 | -
DNA (cytosine-5-)-methyltransferase | DNA cytosine + S-Adenosyl-L-methionine <-> DNA 5-methylcytosine + S-Adenosyl-homocysteine + H+ | cytosol | 2.1.1.37 | dsw:QR90_05065 | -
S-Adenosyl-L-homocysteine homocysteinylribohydrolase | H2O + S-Adenosyl-homocysteine <-> S-Ribosylhomocysteine + Adenine | cytosol | 3.2.2.9 | pac:PPA1093 | -
S-Methyl-5'-Thioadenosine:Phosphate S-Methyl-5-Thio-Alpha-D-Ribosyl-Transferase | methylthioribose-1-phosphate + Adenine -> 5-Methylthioadenosine + Phosphate | cytosol | 2.4.2.28 | thef:E1B22_09150 | -
5'-methylthioadenosine nucleosidase | H2O + 5-Methylthioadenosine <-> 5-Methylthio-D-ribose + Adenine | cytosol | 3.2.2.16, 3.2.2.9 | pac:PPA1093 | -
Putrescine Aminopropyltransferase | S-Adenosylmethioninamine + Putrescine <-> Spermidine + H+ + 5-Methylthioadenosine | cytosol | 2.5.1.16 | pig:EGT29_20385 | -
S-Adenosylmethioninamine:Spermidine 3-Aminopropyltransferase | Spermine + H+ + 5-Methylthioadenosine <-> Spermidine + S-Adenosylmethioninamine | cytosol | 2.5.1.16, 2.5.1.22 | pig:EGT29_20385 | -
S-(5-deoxy-D-ribos-5-yl)-L-homocysteine homocysteine-lyase[(4S)-4,5-dihydroxypentan-2,3-dione-forming] | S-Ribosylhomocysteine -> N-(3-Oxododecanoyl)homoserine lactone + Homocysteine | cytosol | 4.4.1.21 | pav:TIA2EST22_02225 or pcn:TIB1ST10_02300 | -
Serine Acetyltransferase | Acetyl-CoA + L-Serine <-> O-Acetyl-L-serine + CoA | cytosol | 2.3.1.30 | hdl:HALDL1_12345 or pav:TIA2EST22_08665 | -
Cysteine Synthase | H2S + O-Acetyl-L-serine -> Acetate + L-Cysteine | cytosol | 2.5.1.47, 2.5.1.65 | pac:PPA0963 or pfla:Pflav_073950 | -
L-Cysteine Hydrogen-Sulfide-Lyase (Deaminating; Pyruvate-Forming) | L-Cysteine + H2O -> H2S + NH3 + Pyruvate + H+ | cytosol | 4.1.99.1, 4.4.1.1, 4.4.1.28 | fpe:Ferpe_0257 or tez:BKM78_06195 or mfs:MFS40622_1642 | -
Homoserine O-Succinyltransferase | L-Homoserine + Succinyl-CoA -> O-Succinyl-L-homoserine + CoA | cytosol | 2.3.1.46 | pak:HMPREF0675_4282 | -
Acetyl-CoA:L-homoserine O-acetyltransferase | Acetyl-CoA + L-Homoserine -> O-Acetyl-L-homoserine + CoA | cytosol | 2.3.1.31 | pak:HMPREF0675_4282 | -
3-Mercaptolactate:NAD+ oxidoreductase | 3-Mercaptolactate + NAD <-> Mercaptopyruvate + NADH + H+ | cytosol | 1.1.1.27 | pak:HMPREF0675_3011 or pac:PPA1952 or pak:HMPREF0675_3945 | -
(R)-2-hydroxyacid:NAD+ oxidoreductase | (2R)-3-Sulfolactate + NAD <-> 3-Sulfopyruvate + NADH + H+ | cytosol | 1.1.1.272, 1.1.1.337 | pak:HMPREF0675_4794 | -

Genes: pak:HMPREF0675_3431, fpe:Ferpe_0257, tez:BKM78_06195, mfs:MFS40622_1642, hdl:HALDL1_12345, pav:TIA2EST22_08665, dsw:QR90_05065, pak:HMPREF0675_4282, thef:E1B22_09150, pav:TIA2EST22_02225, pcn:TIB1ST10_02300, pak:HMPREF0675_3011, pac:PPA1952, pak:HMPREF0675_3945, daa:AKL17_2636, pac:PPA1193, pak:HMPREF0675_4794, pac:PPA0963, pfla:Pflav_073950, pac:PPA1093, pig:EGT29_20385

Subsystem: Cysteine and methionine metabolism